One subsystem of 521006.8 (emmamglass/Bacterial_Pathogens_GENRE_Database), a genome-scale metabolic model of Neisseria gonorrhoeae NCCP11945: 5 reactions and 2 genes.
The model file names no subsystems; reactions are grouped by the subsystem or pathway that their identifiers have in BiGG, VMH, KEGG or MetaCyc, so a group may be only a fragment of its pathway.
The model names genes by KEGG entries, such as xba:C7S18_18470. These are probably homologs, not this organism's own genes.

1. 4-carboxymethylenebut-2-en-4-olide lactonohydrolase, EC 3.1.1.45
   trans-4-Carboxymethylenebut-2-en-4-olide + H2O ⇌ Maleylacetate + H+  (cytosol)
   Genes: xba:C7S18_18470 or pkd:F8A10_09165

2. 4-Carboxymethylenebut-2-en-4-olide lactonohydrolase, EC 3.1.1.45
   4-Carboxymethylenebut-2-en-4-olide + H2O ⇌ H+ + Maleylacetate  (cytosol)
   Genes: xba:C7S18_18470 or pkd:F8A10_09165

3. 4-carboxymethylenebut-2-en-4-olide lactonohydrolase, EC 3.1.1.45
   2,5-Dichloro-carboxymethylenebut-2-en-4-olide + H2O → 2,5-Dichloro-4-oxohex-2-enedioate + H+  (cytosol)
   Genes: xba:C7S18_18470 or pkd:F8A10_09165

4. 2,3,5-trichlorodienelactone lactonohydrolase, EC 3.1.1.45
   2,3,5-Trichlorodienelactone + H2O → 2,3,5-Trichloromaleylacetate + H+  (cytosol)
   Genes: xba:C7S18_18470 or pkd:F8A10_09165

5. Protoanemonin lactonohydrolase, EC 3.1.1.45
   Protoanemonin + H2O ⇌ cis-Acetylacrylate + H+  (cytosol)
   Genes: xba:C7S18_18470 or pkd:F8A10_09165

Subsystem: Chlorocyclohexane and chlorobenzene degradation